Cardiolipin Biosynthesis CL(14:0/i-15:0/i-19:0/22:0) (SMP0203539)

Organism: Homo sapiens
Category: Metabolite Pathway / Metabolic

Summary:
Cardiolipin (CL) is an important component of the inner mitochondrial membrane where it constitutes about 20% of the total lipid composition. It is essential for the optimal function of numerous enzymes that are involved in mitochondrial energy metabolism (Wikipedia). Cardiolipin biosynthesis occurs mainly in the mitochondria, but there also exists an alternative synthesis route for CDP-diacylglycerol that takes place in the endoplasmic reticulum. This second route may supplement this pathway. All membrane-localized enzymes are coloured dark green in the image. First, dihydroxyacetone phosphate (or glycerone phosphate) from glycolysis is used by the cytosolic enzyme glycerol-3-phosphate dehydrogenase [NAD(+)] to synthesize sn-glycerol 3-phosphate. Second, the mitochondrial outer membrane enzyme glycerol-3-phosphate acyltransferase esterifies an acyl-group to the sn-1 position of sn-glycerol 3-phosphate to form 1-acyl-sn-glycerol 3-phosphate (lysophosphatidic acid or LPA). Third, the enzyme 1-acyl-sn-glycerol-3-phosphate acyltransferase converts LPA into phosphatidic acid (PA or 1,2-diacyl-sn-glycerol 3-phosphate) by esterifying an acyl-group to the sn-2 position of the glycerol backbone. PA is then transferred to the inner mitochondrial membrane to continue cardiolipin synthesis. Fourth, magnesium-dependent phosphatidate cytidylyltransferase catalyzes the conversion of PA into CDP-diacylglycerol. Fifth, CDP-diacylglycerol--glycerol-3-phosphate 3-phosphatidyltransferase synthesizes phosphatidylglycerophosphate (PGP). Sixth, phosphatidylglycerophosphatase and protein-tyrosine phosphatase dephosphorylates PGP to form phosphatidylglycerol (PG). Last, cardiolipin synthase catalyzes the synthesis of cardiolipin by transferring a phosphatidyl group from a second CDP-diacylglycerol to PG. It requires a divalent metal cation cofactor.

References:
PMID 16678169, PMID 21173190, PMID 22409430, PMID 18238778, PMID 16460752, PMID 24549054, PMID 7772607, PMID 14702039, PMID 17974005